AGORA 1.03 Odoribacter splanchnicus 1651/6, DSM 20712: Vitamin B6 metabolism
Organism: Odoribacter splanchnicus 1651/6, DSM 20712
8 reactions and 8 genes.

1. Erythrose 4-phosphate dehydrogenase, EC 1.2.1.72
   D-Erythrose 4-phosphate + Water + Nicotinamide adenine dinucleotide ⇌ 4-Phospho-D-erythronate + 2 proton + Nicotinamide adenine dinucleotide - reduced  (cytosol)
   Genes: 709991.5.peg.49 or 709991.5.peg.48

2. Pyridoxine biosynthesis glutamine amidotransferase
   Glyceraldehyde 3-phosphate + L-glutamine + D-ribulose 5-phosphate(2-) → L-glutamate(1-) + 3 Water + proton + hydrogenphosphate + Pyridoxal 5-phosphate  (cytosol)
   Genes: 709991.5.peg.2220 or 709991.5.peg.2219

3. O-Phospho-4-hydroxy-L-threonine:2-oxoglutarate aminotransferase, EC 2.6.1.52
   L-glutamate(1-) + 2-Oxo-3-hydroxy-4-phosphobutanoate ⇌ 2-Oxoglutarate + O-Phospho-4-hydroxy-L-threonine  (cytosol)
   Genes: 709991.5.peg.1898

4. 4-Hydroxy-L-threonine synthase, EC 4.2.3, 4.2.3.1
   Water + O-Phospho-4-hydroxy-L-threonine → 4-Hydroxy-L-threonine + hydrogenphosphate  (cytosol)
   Genes: 709991.5.peg.309

5. NAD-dependent threonine 4-phosphate dehydrogenase
   Nicotinamide adenine dinucleotide + O-Phospho-4-hydroxy-L-threonine ⇌ 2-Amino-3-oxo-4-phosphonooxybutyrate + proton + Nicotinamide adenine dinucleotide - reduced  (cytosol)
   Genes: 709991.5.peg.271

6. Pyridoxamine Kinase, EC 2.7.1.35
   ATP + Pyridoxamine → ADP + proton + Pyridoxamine 5-phosphate  (cytosol)
   Genes: 709991.5.peg.3349

7. Pyridoxal Kinase, EC 2.7.1.35
   ATP + Pyridoxal → ADP + proton + Pyridoxal 5-phosphate  (cytosol)
   Genes: 709991.5.peg.3349

8. Pyridoxine Kinase, EC 2.7.1.35
   ATP + Pyridoxine → ADP + proton + Pyridoxine 5-phosphate  (cytosol)
   Genes: 709991.5.peg.3349